# Cardiolipin Biosynthesis CL(a-13:0/a-21:0/a-21:0/i-12:0)[rac] (SMP0369418)

Organism: Homo sapiens
Category: Metabolite Pathway / Metabolic

## Summary
Cardiolipin (CL) is an important component of the inner mitochondrial membrane where it constitutes about 20% of the total lipid composition. It is essential for the optimal function of numerous enzymes that are involved in mitochondrial energy metabolism (Wikipedia). Cardiolipin biosynthesis occurs mainly in the mitochondria, but there also exists an alternative synthesis route for CDP-diacylglycerol that takes place in the endoplasmic reticulum. This second route may supplement this pathway. All membrane-localized enzymes are coloured dark green in the image. First, dihydroxyacetone phosphate (or glycerone phosphate) from glycolysis is used by the cytosolic enzyme glycerol-3-phosphate dehydrogenase [NAD(+)] to synthesize sn-glycerol 3-phosphate. Second, the mitochondrial outer membrane enzyme glycerol-3-phosphate acyltransferase esterifies an acyl-group to the sn-1 position of sn-glycerol 3-phosphate to form 1-acyl-sn-glycerol 3-phosphate (lysophosphatidic acid or LPA). Third, the enzyme 1-acyl-sn-glycerol-3-phosphate acyltransferase converts LPA into phosphatidic acid (PA or 1,2-diacyl-sn-glycerol 3-phosphate) by esterifying an acyl-group to the sn-2 position of the glycerol backbone. PA is then transferred to the inner mitochondrial membrane to continue cardiolipin synthesis. Fourth, magnesium-dependent phosphatidate cytidylyltransferase catalyzes the conversion of PA into CDP-diacylglycerol. Fifth, CDP-diacylglycerol--glycerol-3-phosphate 3-phosphatidyltransferase synthesizes phosphatidylglycerophosphate (PGP). Sixth, phosphatidylglycerophosphatase and protein-tyrosine phosphatase dephosphorylates PGP to form phosphatidylglycerol (PG). Last, cardiolipin synthase catalyzes the synthesis of cardiolipin by transferring a phosphatidyl group from a second CDP-diacylglycerol to PG. It requires a divalent metal cation cofactor.

## Reactions among these elements
1. Dihydroxyacetone phosphate + NADH => Glycerol 3-phosphate + NAD; catalyst: Glycerol-3-phosphate dehydrogenase [NAD(+)], cytoplasmic (GPD1)
2. Anteisotridecanoyl-CoA + Glycerol 3-phosphate => Coenzyme A + LysoPA(a-13:0/0:0); catalyst: Glycerol-3-phosphate acyltransferase (GPAM)
3. LysoPA(a-13:0/0:0) + Anteisoheneicosanoyl-CoA => PA(a-13:0/a-21:0) + Coenzyme A; catalyst: 1-Acyl-sn-glycerol-3-phosphate acyltransferase epsilon (AGPAT5)
4. Cytidine triphosphate + PA(a-13:0/a-21:0) => Pyrophosphate + CDP-DG(a-13:0/a-21:0); catalyst: Phosphatidate cytidylyltransferase 2 (CDS2)
5. CDP-DG(a-13:0/a-21:0) + Glycerol 3-phosphate => PGP(a-13:0/a-21:0) + Cytidine monophosphate; catalyst: CDP-diacylglycerol--glycerol-3-phosphate 3-phosphatidyltransferase, mitochondrial (PGS1)

## Proteins
Glycerol-3-phosphate dehydrogenase [NAD(+)], cytoplasmic (GPD1, P21695); 1-Acyl-sn-glycerol-3-phosphate acyltransferase epsilon (AGPAT5, Q9NUQ2); Phosphatidate cytidylyltransferase 2 (CDS2, O95674); CDP-diacylglycerol--glycerol-3-phosphate 3-phosphatidyltransferase, mitochondrial (PGS1, Q32NB8); Phosphatidylglycerophosphatase and protein-tyrosine phosphatase 1 (PTPMT1, Q8WUK0); Cardiolipin synthase (CRLS1, Q9UJA2); Glycerol-3-phosphate acyltransferase

## Genes in the diagram
GPAM

## Metabolites
Anteisoheneicosanoyl-CoA; Anteisotridecanoyl-CoA; CDP-DG(a-13:0/a-21:0); CDP-DG(a-21:0/i-12:0); Coenzyme A; Cytidine monophosphate; Cytidine triphosphate; Dihydroxyacetone phosphate; Glycerol 3-phosphate; Hydrogen Ion; LysoPA(a-13:0/0:0); NAD; NADH; PA(a-13:0/a-21:0); PG(16:0/16:0); PGP(a-13:0/a-21:0); Phosphate; Pyrophosphate; Water

## References
PMID 16678169, PMID 21173190, PMID 22409430, PMID 16460752, PMID 24549054, PMID 7772607, PMID 14702039, PMID 17974005